SRR9274874.asm1 (Gibbons-Lab/2021_microbiome_course_data): Other Amino Acid Metabolism
Organism: an organism or community that the file does not name
3 reactions and 2 genes.
The model file names no subsystems; reactions are grouped by the subsystem or pathway that their identifiers have in BiGG, VMH, KEGG or MetaCyc, so a group may be only a fragment of its pathway.

- Acetamide + H2O => Acetate + Ammonium in the cytosol. Amidase (EC 3.5.1.4), encoded by k141_450_10.
- Choline + NAD+ => Betaine aldehyde + H+ + NADH in the cytosol. Choline dehydrogenase (EC 1.1.1.1), encoded by k141_372_13.
- H+ + Ammonium hydroxide <=> H2O + Ammonium in the cytosol. NH4OH dissociation, no gene assigned.

Genes: k141_450_10, k141_372_13